BC03LN_50 (blhansen/GEM_method_review): Exchange and demand reactions
Organism: an organism or community that the file does not name
36 reactions.

Boundary reactions, nucleus, leaves the system: 13-cis-oxo-retinoic acid.
Boundary reactions, extracellular space, both ways: acetylcholine; ATP(4-); beta-carotene; diglyceride; Digalactosylceramidesulfate; D-glucopyranose; glycerate; palmitoleate; monoglyceride; superoxide; phosphatidylethanolamine; phosphatidyl-L-serine(1-); All-trans-Retinol; all-trans-retinoate; fatty acid anion; sphinganine 1-phosphate(1-); 7,9-dihydro-1H-purine-2,6,8(3H)-trione; UTP(4-); calciol; 16-hydroxypalmitate; 7,8-dihydroneopterin 3'-triphosphate(4-); hydrosulfide; 7,8-dihydroneopterin; glycolithocholate; cyanosulfurous acid anion; O-hexanoylcarnitine; isovaleryl carnitine; trans-4-hydroxy-L-proline; sorbitol; S-sulfo-L-cysteine; 3-methyl-2-oxobutanoate; 4-methyl-2-oxopentanoate; 5-amino-1-(5-phospho-D-ribosyl)imidazole-4-carboxamide(2-); 5'-xanthylate(2-); dCMP(2-).